Nitrogen metabolism in Pseudomonas putida KT2440
Subsystem of m9-EX_fer_e:2.91Context_Model (extrevaro/e-merlin), a genome-scale metabolic model of Pseudomonas putida KT2440. It holds 6 reactions and 5 genes.
The model file names no subsystems; reactions are grouped by the subsystem or pathway that their identifiers have in BiGG, VMH, KEGG or MetaCyc, so a group may be only a fragment of its pathway.

reaction | equation | compartment | EC | gene rule | PMID
CBMKr: Carbamate kinase | ATP C10H12N5O13P3 + CO2 + Ammonium <-> ADP C10H12N5O10P2 + Carbamoyl phosphate + 2 H+ | cytosol | 2.7.2.2 | PP_0999 | -
NODOx: Nitric oxide dioxygenase | Nicotinamide adenine dinucleotide - reduced + 2 Nitric oxide + 2 O2 -> H+ + Nicotinamide adenine dinucleotide + 2 Nitrate | cytosol | 1.14.12.17 | PP_0808 | -
NITR: Nitrate reductase (NADH) | H+ + Nicotinamide adenine dinucleotide - reduced + Nitrate -> H2O + Nicotinamide adenine dinucleotide + Nitrite | cytosol | 1.7.1.1, 1.7.1.2 | PP_1703 | -
NODOy: Nitric oxide dioxygenase | Nicotinamide adenine dinucleotide phosphate - reduced + 2 Nitric oxide + 2 O2 -> H+ + Nicotinamide adenine dinucleotide phosphate + 2 Nitrate | cytosol | 1.14.12.17 | PP_0808 | -
AGMDA: Agmatine deaminase | Agmatine + H2O -> N-Carbamoylputrescine + H+ + Ammonium | cytosol | 3.5.3.12 | PP_0266 | -
CBPAH: N-carbamoylputrescine amidohydrolase | N-Carbamoylputrescine + 2 H2O + 2 H+ -> Bicarbonate + Ammonium + Putrescine | cytosol | - | PP_5340 | -

Genes: PP_0999, PP_5340, PP_0808, PP_1703, PP_0266